AGORA2 Staphylococcus epidermidis NIHLM037: Fructose and mannose metabolism
Organism: Staphylococcus epidermidis NIHLM037
14 reactions and 28 genes.

- ATP + Erythritol <-> ADP + D-Erythritol 4-phosphate in the cytosol. ATP:erythritol 4-phosphotransferase, encoded by WP_002491397.1 or HMPREF9984_RS09555.
- D-Fructose 1-phosphate <-> Dihydroxyacetone phosphate + D-Glyceraldehyde in the cytosol. D-Fructose 1-Phosphate D-Glyceraldehyde-3-Phosphate-Lyase (EC 4.1.2.13), encoded by HMPREF9984_RS02025. Rhea 30854; KEGG R02568; MetaNetX MNXR99460.
- ATP + D-Glyceraldehyde -> ADP + Glyceraldehyde 3-phosphate + H+ in the cytosol. Triokinase (EC 2.7.1.28), encoded by HMPREF9984_RS08010 or WP_002457596.1 or WP_002491035.1 or HMPREF9984_RS09460. KEGG R01059; MetaNetX MNXR104940.
- ATP + L-fucose -> ADP + L-Fucose 1-phosphate + H+ in the cytosol. Fucokinase (EC 2.7.1.52), encoded by HMPREF9984_RS09180 or WP_002491482.1. MetaNetX MNXR99595.
- ATP + D-Mannose -> ADP + H+ + D-Mannose 6-phosphate in the cytosol. Hexokinase (D-Mannose:ATP) (EC 2.7.1.1, 2.7.1.7), no gene assigned. Rhea 11031; KEGG R01326; MetaNetX MNXR95795.
- D-Mannose 6-phosphate <-> D-Fructose 6-phosphate in the cytosol. Mannose-6-Phosphate Isomerase (EC 5.3.1.8), encoded by (HMPREF9984_RS04850 or WP_002447815.1 or WP_002499475.1) or HMPREF9984_RS01930. KEGG R01819; MetaNetX MNXR101382.
- ADP + D-Fructose 6-phosphate <-> AMP + D-Fructose 1,6-bisphosphate + H+ in the cytosol. ADP:D-fructose-6-phosphate 1-phosphotransferase, encoded by WP_002499504.1 or HMPREF9984_RS02495 or HMPREF9984_RS00380 or WP_002447104.1 or WP_002497489.1.
- D-Fructose 6-phosphate + ITP(3-) <-> D-Fructose 1,6-bisphosphate + H+ + IDP(3-) in the cytosol. ITP:D-fructose-6-phosphate 1-phosphotransferase, encoded by HMPREF9984_RS01610 or WP_002456016.1 or HMPREF9984_RS01605.
- D-Fructose 6-phosphate + UTP -> D-Fructose 1,6-bisphosphate + H+ + UDP in the cytosol. UTP:D-Fructose-6-Phosphate 1-Phosphotransferase, encoded by WP_002456016.1 or HMPREF9984_RS01605 or HMPREF9984_RS01610. MetaNetX MNXR105312.
- D-Mannose 1-phosphate <-> D-Mannose 6-phosphate in the cytosol. Phosphomannomutase (EC 5.4.2.8), encoded by HMPREF9984_RS02685. Rhea 11143; KEGG R01818; MetaNetX MNXR101729.
- H2O + NAD+ + Salicylaldehyde <-> 2 H+ + NADH + Salicylic acid, o-Hydroxybenzoic acid in the cytosol. salicylaldehyde:NAD+ oxidoreductase, encoded by WP_002491002.1 or HMPREF9984_RS07040.
- D-glucose <-> D-Fructose in the cytosol. xylose isomerase (EC 5.3.1.5), encoded by EQW00_RS09345 or HMPREF9984_RS10915. MetaNetX MNXR93649.
- ATP + D-Fructose -> ADP + D-Fructose 6-phosphate + H+ in the cytosol. Hexokinase (D-Fructose:ATP) (EC 2.7.1.1, 2.7.1.4), encoded by WP_002499509.1 or HMPREF9984_RS03660. KEGG R00867; MetaNetX MNXR100614.
- D-Tagatose 6-phosphate + UTP <-> H+ + D-Tagatose 1,6-biphosphate + UDP in the cytosol. UTP:D-Tagatose 6-phosphate 1-phosphotransferase, encoded by WP_002456016.1 or HMPREF9984_RS01605 or HMPREF9984_RS01610.